UREA CYCLE in an organism or community that the file does not name
Subsystem of Reduced_model_CF_ZeLa_P4_Bio146 (LewisLabUCSD/iCHO3K), a genome-scale metabolic model of an organism or community that the file does not name. It holds 24 reactions and 26 genes.

1. glutamate 5-kinase (m), EC 2.7.2.11
   l-glutamate(1-) + atp c10h12n5o13p3 => adp c10h12n5o10p2 + l-glutamate 5-phosphate  (mitochondrion)
   Genes: Aldh18a1

2. glutamate-5-semialdehyde dehydrogenase (m), EC 1.2.1.41
   H+ + NADPH + l-glutamate 5-phosphate => NADP+ + phosphate + l-glutamate 5-semialdehyde  (mitochondrion)
   Genes: Aldh18a1

3. glycine amidinotransferase (c), EC 2.1.4.1
   l-argininium(1+) + glycine <=> ornithine + guanidinoacetate  (cytosol)
   Genes: Gatm

4. guanidinoacetate N-methyltransferase (c), EC 2.1.1.2
   s-adenosyl-l-methionine + guanidinoacetate <=> H+ + s-adenosyl-l-homocysteine + creatine cytosol  (cytosol)
   Genes: Gamt

5. Ornithine Decarboxylase, EC 4.1.1.17
   H+ + ornithine => co2 + putrescine  (cytosol)
   Genes: Odc1

6. GapFill-R01920, EC 2.5.1.16
   s-adenosylmethioninamine + putrescine <=> H+ + 5-methylthioadenosine + spermidine  (cytosol)
   Genes: Srm

7. RE1897, EC 2.5.1.46
   NAD+ + spermidine <=> H+ + NADH + dehydrospermidine  (cytosol)
   Genes: Dhps

8. dehydrospermidine:N-4-aminobutylidenetransferase
   dehydrospermidine <=> 1 3 diaminopropane c3h12n2 + 1-pyrrolinium  (cytosol)
   Genes: Dhps

9. 4-Aminobutanal dehydratase, EC 2.6.1.82
   4-aminobutanal <=> h2o + 1-pyrrolinium  (cytosol)

10. spermine synthase, EC 2.5.1.16, 2.5.1.22
   s-adenosylmethioninamine + spermidine => H+ + 5-methylthioadenosine + spermine c10h30n4  (cytosol)
   Genes: Sms or LOC100769680 or LOC100765797 or LOC100769528

11. HCO3 equilibration reaction, EC 4.2.1.1
   h2o + co2 <=> H+ + bicarbonate  (cytosol)
   Genes: Ca2 or Ca3 or Ca1 or Ca13 or Ca4 or Ca7 or Ca12 or Ca14

12. HCO3 equilibration reaction, mitochondrial, EC 4.2.1.1
   h2o + co2 <=> H+ + bicarbonate  (mitochondrion)
   Genes: Ca5a or Ca5b

13. pyrroline-5-carboxylate reductase, EC 1.5.1.2, 1.5.99.8
   2 H+ + NADH + 1-pyrroline-5-carboxylate => NAD+ + l-proline  (cytosol)
   Genes: Pycr2 or Pycr3

14. RE0688
   o2 + h2o + spermine c10h30n4 => spermine monoaldehyde + hydrogen peroxide + ammonium  (extracellular space)
   Genes: LOC100771382 or LOC100763954 or Aoc3

15. RE0827
   o2 + h2o + spermine monoaldehyde => hydrogen peroxide + ammonium + spermine dialdehyde  (extracellular space)
   Genes: LOC100771382 or LOC100763954 or Aoc3

16. RE0688
   h2o + o2 + spermine(4+) => hydrogen peroxide + ammonium + spermine monoaldehyde  (peroxisome)
   Genes: LOC100763954

17. RE0827
   h2o + o2 + spermine monoaldehyde => hydrogen peroxide + ammonium + spermine dialdehyde  (peroxisome)
   Genes: LOC100763954

18. RE0689
   o2 + h2o + spermidine => hydrogen peroxide + ammonium + spermidine monoaldehyde 2  (extracellular space)
   Genes: LOC100771382 or LOC100763954 or Aoc3

19. RE0690
   o2 + h2o + spermidine monoaldehyde 2 => hydrogen peroxide + ammonium + spermidine dialdehyde  (extracellular space)
   Genes: LOC100771382 or LOC100763954 or Aoc3

20. RE0828
   o2 + h2o + spermidine => hydrogen peroxide + ammonium + spermidine monoaldehyde 1  (extracellular space)
   Genes: LOC100771382 or LOC100763954 or Aoc3

21. RE3367
   o2 + h2o + spermidine monoaldehyde 1 => hydrogen peroxide + ammonium + spermidine dialdehyde  (extracellular space)
   Genes: LOC100771382 or LOC100763954

22. glutamine-pyruvate aminotransferase, EC 2.6.1.15
   l-glutamine + pyruvate => l-alanine + 2-oxoglutaramate  (cytosol)

23. glutamine-pyruvate aminotransferase (mitochondrial), EC 2.6.1.15
   pyruvate + l-glutamine => l-alanine + 2-oxoglutaramate  (mitochondrion)

24. 2-Oxoglutaramate amidohydrolase (mitochondrial), EC 3.5.1.111, 3.5.1.3
   h2o + 2-oxoglutaramate => ammonium + 2-oxoglutarate  (mitochondrion)
   Genes: Nit2

Genes: Aldh18a1, Gamt, Gatm, Ca2, Ca3, Ca1, Ca13, Ca4, Ca7, Ca12, Ca14, Ca5a, Ca5b, Odc1, Pycr2, Pycr3, LOC100771382, LOC100763954, Aoc3, Dhps, Srm, Sms, LOC100769680, LOC100765797, LOC100769528, Nit2